Cardiolipin Biosynthesis CL(16:1(9Z)/22:5(7Z,10Z,13Z,16Z,19Z)/20:2(11Z,14Z)/22:6(4Z,7Z,10Z,13Z,16Z,19Z)) (SMP0211606)

Organism: Homo sapiens
Category: Metabolite Pathway / Metabolic

Summary:
Cardiolipin (CL) is an important component of the inner mitochondrial membrane where it constitutes about 20% of the total lipid composition. It is essential for the optimal function of numerous enzymes that are involved in mitochondrial energy metabolism (Wikipedia). Cardiolipin biosynthesis occurs mainly in the mitochondria, but there also exists an alternative synthesis route for CDP-diacylglycerol that takes place in the endoplasmic reticulum. This second route may supplement this pathway. All membrane-localized enzymes are coloured dark green in the image. First, dihydroxyacetone phosphate (or glycerone phosphate) from glycolysis is used by the cytosolic enzyme glycerol-3-phosphate dehydrogenase [NAD(+)] to synthesize sn-glycerol 3-phosphate. Second, the mitochondrial outer membrane enzyme glycerol-3-phosphate acyltransferase esterifies an acyl-group to the sn-1 position of sn-glycerol 3-phosphate to form 1-acyl-sn-glycerol 3-phosphate (lysophosphatidic acid or LPA). Third, the enzyme 1-acyl-sn-glycerol-3-phosphate acyltransferase converts LPA into phosphatidic acid (PA or 1,2-diacyl-sn-glycerol 3-phosphate) by esterifying an acyl-group to the sn-2 position of the glycerol backbone. PA is then transferred to the inner mitochondrial membrane to continue cardiolipin synthesis. Fourth, magnesium-dependent phosphatidate cytidylyltransferase catalyzes the conversion of PA into CDP-diacylglycerol. Fifth, CDP-diacylglycerol--glycerol-3-phosphate 3-phosphatidyltransferase synthesizes phosphatidylglycerophosphate (PGP). Sixth, phosphatidylglycerophosphatase and protein-tyrosine phosphatase dephosphorylates PGP to form phosphatidylglycerol (PG). Last, cardiolipin synthase catalyzes the synthesis of cardiolipin by transferring a phosphatidyl group from a second CDP-diacylglycerol to PG. It requires a divalent metal cation cofactor.

Reactions among these elements:
1. Dihydroxyacetone phosphate + NADH => Glycerol 3-phosphate + NAD; catalysed by Glycerol-3-phosphate dehydrogenase [NAD(+)], cytoplasmic (GPD1)
2. LysoPA(16:1(9Z)/0:0) + Clupanodonoyl-CoA => PA(16:1(9Z)/22:5(7Z,10Z,13Z,16Z,19Z)) + Coenzyme A; catalysed by 1-Acyl-sn-glycerol-3-phosphate acyltransferase epsilon (AGPAT5)
3. Cytidine triphosphate + PA(16:1(9Z)/22:5(7Z,10Z,13Z,16Z,19Z)) => Pyrophosphate + CDP-DG(16:1(9Z)/22:5(7Z,10Z,13Z,16Z,19Z)); catalysed by Phosphatidate cytidylyltransferase 2 (CDS2)
4. CDP-DG(16:1(9Z)/22:5(7Z,10Z,13Z,16Z,19Z)) + Glycerol 3-phosphate => PGP(16:1(9Z)/22:5(7Z,10Z,13Z,16Z,19Z)) + Cytidine monophosphate; catalysed by CDP-diacylglycerol--glycerol-3-phosphate 3-phosphatidyltransferase, mitochondrial (PGS1)

Proteins:
Glycerol-3-phosphate dehydrogenase [NAD(+)], cytoplasmic (GPD1, P21695); 1-Acyl-sn-glycerol-3-phosphate acyltransferase epsilon (AGPAT5, Q9NUQ2); Phosphatidate cytidylyltransferase 2 (CDS2, O95674); CDP-diacylglycerol--glycerol-3-phosphate 3-phosphatidyltransferase, mitochondrial (PGS1, Q32NB8); Phosphatidylglycerophosphatase and protein-tyrosine phosphatase 1 (PTPMT1, Q8WUK0); Cardiolipin synthase (CRLS1, Q9UJA2); Glycerol-3-phosphate acyltransferase

Genes in the diagram:
GPAM

Metabolites:
CDP-DG(16:1(9Z)/22:5(7Z,10Z,13Z,16Z,19Z)); Clupanodonoyl-CoA; Coenzyme A; Cytidine monophosphate; Cytidine triphosphate; Dihydroxyacetone phosphate; Glycerol 3-phosphate; Hydrogen Ion; LysoPA(16:1(9Z)/0:0); NAD; NADH; PA(16:1(9Z)/22:5(7Z,10Z,13Z,16Z,19Z)); PG(16:0/16:0); PGP(16:1(9Z)/22:5(7Z,10Z,13Z,16Z,19Z)); Phosphate; Pyrophosphate; Water

References:
PMID 16678169, PMID 21173190, PMID 22409430, PMID 18238778, PMID 24549054, PMID 7772607, PMID 14702039, PMID 17974005